KBase model GCF_000830005.1: genome-scale metabolic model of Streptomyces vietnamensis

The model has 1357 reactions, 1214 metabolites and 1266 genes. Metabolites by compartment: cytosol 1111, extracellular space 103.
The model file names no subsystems; reactions are grouped by the subsystem or pathway that their identifiers have in BiGG, VMH, KEGG or MetaCyc, so a group may be only a fragment of its pathway.

Subsystems (reactions, genes):
- Reactions with no subsystem: 238, 325
- Exchange and demand reactions: 106, 0
- Glycerophospholipid metabolism: 84, 23
- Purine metabolism: 66, 82
- Transport: 63, 105
- Pyrimidine metabolism: 49, 44
- Transport, Inner Membrane: 38, 72
- Fatty acid biosynthesis: 36, 71
- Porphyrin and chlorophyll metabolism: 35, 29
- Arginine and proline metabolism: 32, 57
- Glycine, serine and threonine metabolism: 27, 51
- Valine, leucine and isoleucine degradation: 25, 49
- Glycolysis / Gluconeogenesis: 21, 45
- Phenylalanine, tyrosine and tryptophan biosynthesis: 19, 23
- Fatty acid elongation: 17, 25
- Histidine metabolism: 17, 35
- Alanine, aspartate and glutamate metabolism: 17, 40
- Nicotinate and nicotinamide metabolism: 16, 15
- Cysteine and methionine metabolism: 16, 22
- Lipopolysaccharide biosynthesis: 16, 0
- Oxidative Phosphorylation: 15, 35
- Pentose phosphate pathway: 15, 16
- Folate biosynthesis: 13, 15
- Inorganic Ion Transport and Metabolism: 13, 23
- Terpenoid backbone biosynthesis: 13, 11
- Ubiquinone and other terpenoid-quinone biosynthesis: 13, 21
- Glyoxylate and dicarboxylate metabolism: 12, 35
- Starch and sucrose metabolism: 11, 17
- Citrate cycle (TCA cycle): 11, 10
- Pantothenate and CoA biosynthesis: 11, 12
- Phenylalanine metabolism: 11, 22
- Amino sugar and nucleotide sugar metabolism: 11, 23
- Pyruvate metabolism: 10, 10
- Galactose metabolism: 10, 17
- Lipopolysaccharide Biosynthesis / Recycling: 10, 0
- Pentose and glucuronate interconversions: 9, 9
- Riboflavin metabolism: 9, 5
- Valine, leucine and isoleucine biosynthesis: 9, 9
- Lysine biosynthesis: 8, 4
- Peptidoglycan biosynthesis: 7, 7
- Streptomycin biosynthesis: 7, 9
- One carbon pool by folate: 7, 12
- Nitrogen metabolism: 7, 13
- Cofactor and Prosthetic Group Biosynthesis: 6, 11
- beta-Alanine metabolism: 6, 28
- Vitamin B6 metabolism: 6, 11
- Propanoate metabolism: 6, 5
- Thiamine metabolism: 6, 5
- Tyrosine metabolism: 6, 5
- Inositol phosphate metabolism: 6, 5
- Benzoate degradation: 5, 12
- Lysine degradation: 5, 19
- Fructose and mannose metabolism: 5, 6
- Fatty Acid Degradation: 5, 26
- Sulfur metabolism: 4, 7
- Carotenoid biosynthesis: 3, 1
- Methane metabolism: 3, 4
- Alternate Carbon Metabolism: 3, 8
- Tryptophan metabolism: 3, 5
- Ascorbate and aldarate metabolism: 3, 2
- Taurine and hypotaurine metabolism: 3, 3
- D-Glutamine and D-glutamate metabolism: 3, 3
- Naphthalene degradation: 3, 4
- Biotin metabolism: 3, 3
- Synthesis and degradation of ketone bodies: 3, 5
- Glycerolipid metabolism: 3, 20
- Cysteine Metabolism: 2, 4
- glycerol-3-phosphate to cytochrome bo oxidase electron transfer: 2, 1
- Transport, Vacuolar: 2, 1
- Carbon fixation in photosynthetic organisms: 2, 4
- Aminobenzoate degradation: 2, 9
- Transport, Outer Membrane Porin: 2, 3
- superpathway of chorismate metabolism: 2, 1
- Citric Acid Cycle: 2, 8
- Glutathione metabolism: 2, 7
- adenosylcobalamin biosynthesis II (aerobic): 2, 2
- D-Alanine metabolism: 2, 1
- aerobic respiration I (cytochrome c): 2, 13
- long-chain fatty acid activation: 2, 30
- Lipid A-core biosynthesis (E. coli K-12): 2, 0
- Biosynthesis of siderophore group nonribosomal peptides: 1, 3
- (aminomethyl)phosphonate degradation: 1, 1
- Methionine Metabolism: 1, 1
- Polycyclic aromatic hydrocarbon degradation: 1, 4
- Purine and Pyrimidine Biosynthesis: 1, 1
- Transport, extracellular: 1, 1
- Cyanoamino acid metabolism: 1, 1
- Vitamin B12 metabolism: 1, 1
- glycerol degradation I: 1, 1
- Butirosin and neomycin biosynthesis: 1, 1
- catechol degradation to beta-ketoadipate: 1, 1
- Teichoic acid biosynthesis: 1, 1
- Peptidoglycan Metabolism: 1, 2
- Lipoic acid metabolism: 1, 1
- superoxide radicals degradation: 1, 1
- choline-O-sulfate degradation: 1, 1
- Dioxin degradation: 1, 4
- Oxidoreduction of electron transfer metabolites: 1, 27
- glycerol degradation V: 1, 3
- heterolactic fermentation: 1, 1
- ATP biosynthesis: 1, 5
- Carbohydrates and related molecules: 1, 1
- Butanoate metabolism: 1, 32
- superpathway of methylglyoxal degradation: 1, 1
- ophiobolin F biosynthesis: 1, 1
- enterobacterial common antigen biosynthesis: 1, 2
- Quinone Biosynthesis: 1, 1
- L-methionine salvage from L-homocysteine: 1, 1
- pyruvate to cytochrome bo oxidase electron transfer: 1, 2
- Valine, leucine, and isoleucine metabolism: 1, 8
- Central Metabolism: 1, 4
- Carbon fixation pathways in prokaryotes: 1, 8
- superpathway of cytosolic glycolysis (plants), pyruvate dehydrogenase and TCA cycle: 1, 1
- Channel-type facilitator: 1, 2
- Styrene degradation: 1, 3
- trehalose biosynthesis I: 1, 1
- Inositol Metabolism: 1, 1
- Nucleotide Metabolism: 1, 1
- arsenic detoxification (mammals): 1, 1
- superpathway of histidine, purine, and pyrimidine biosynthesis: 1, 1
- Respiration: 1, 3
- sedoheptulose bisphosphate bypass: 1, 2
- Alternate Carbon: 1, 1
- pentose phosphate pathway (oxidative branch) I: 1, 1
- Fatty acid activation: 1, 30
- Threonine and Lysine Metabolism: 1, 0
- Fatty acid synthesis: 1, 0
- L-lysine biosynthesis I: 1, 0
- D-arabinose degradation II: 1, 0
- Lipids: 1, 0

Biomass reaction GramNegativeBiomass auto biomass: 35.5403 H2O + 40.1102 ATP + 0.00309647 NAD + 0.00309647 NADP + 0.00309647 CoA + 0.00309647 FAD + 0.00309647 Pyridoxal phosphate + 0.00309647 S-Adenosyl-L-methionine + 0.219088 L-Glutamate + 0.00309647 Heme + 0.00309647 Mn2+ + 0.50987 Glycine + 0.00309647 Zn2+ + 0.427934 L-Alanine + 0.135407 GTP + 0.285438 L-Lysine + 0.200831 L-Aspartate + 0.00309647 GSH + 0.00309647 Sulfate + 0.246697 L-Arginine + 0.0841036 CTP + 0.219088 L-Glutamine + 0.179456 L-Serine + 0.00309647 TPP + 0.00309647 Cu2+ + 0.127801 L-Methionine + 0.0908319 UTP + 0.00309647 Ca2+ + 0.0472019 L-Tryptophan + 0.154519 L-Phenylalanine + 0.120677 L-Tyrosine + 0.0761465 L-Cysteine + 0.00309647 Tetrahydrofolate + 0.00309647 Cl- + 0.375389 L-Leucine + 0.00896954 dATP + 0.00309647 Putrescine + 0.0792636 L-Histidine + 0.184355 L-Proline + 0.200831 L-Asparagine + 0.00309647 Co2+ + 0.352233 L-Valine + 0.211073 L-Threonine + 0.00309647 Calomide + 0.00309647 10-Formyltetrahydrofolate + 0.00309647 K+ + 0.00309647 Riboflavin + 0.0230645 dGTP + 0.00309647 Mg + 0.00309647 Spermidine + 0.241799 L-Isoleucine + 0.00309647 5-Methyltetrahydrofolate + 0.0230645 dCTP + 0.00896954 TTP + 0.00309647 Siroheme + 0.0250106 Bactoprenyl diphosphate + 0.00309647 Fe2+ + 0.00309647 fe3 + 0.00309647 ACP + 0.00309647 2-Demethylmenaquinone 8 + 0.0250106 core oligosaccharide lipid A + 0.00309647 Menaquinone 8 + 0.010648 phosphatidylethanolamine dioctadecanoyl + 0.010648 Phosphatidylglycerol dioctadecanoyl + 0.00309647 Ubiquinone-8 + 0.0250106 Peptidoglycan polymer (n subunits) + 0.010648 Diisoheptadecanoylphosphatidylethanolamine + 0.010648 Dianteisoheptadecanoylphosphatidylethanolamine + 0.010648 Diisoheptadecanoylphosphatidylglycerol + 0.010648 Dianteisoheptadecanoylphosphatidylglycerol + 0.010648 Stearoylcardiolipin (B. subtilis) + 0.010648 Isoheptadecanoylcardiolipin (B. subtilis) + 0.010648 Anteisoheptadecanoylcardiolipin (B. subtilis) + Protein biosynthesis + DNA replication + RNA transcription => 40 ADP + 39.9969 Phosphate + 0.484586 PPi + 40 H+ + 0.00309647 Dimethylbenzimidazole + 0.00309647 Cobinamide + Biomass + 0.00309647 apo-ACP + 0.0250106 Peptidoglycan polymer (n-1 subunits)